One subsystem of Rectum.out.p_ctg.gfa.seq.fa.len.circular.fa.047 (ParkinsonLab/ChickenGIT_modeling), a genome-scale metabolic model of an organism or community that the file does not name: 5 reactions and 1 gene.

1. alpha-D-Glucose 1-phosphate 1,6-phosphomutase, EC 5.4.2.2, 2.7.5.1
   Glucose-1-phosphate <-> D-glucose-6-phosphate  (cytosol)
   Genes: Rectum_out_p_ctg_gfa_seq_fa_len_circular_1077247_1075910

2. D-Ribose 1,5-phosphomutase, EC 5.4.2.2, 2.7.5.1
   Ribose 1-phosphate <-> ribose-5-phosphate  (cytosol)
   Genes: Rectum_out_p_ctg_gfa_seq_fa_len_circular_1077247_1075910

3. alpha-D-Hexose 1-phosphate 1,6-phosphomutase, EC 5.4.2.2, 2.7.5.1
   alpha-D-Hexose 1-phosphate <-> alpha-D-Hexose 6-phosphate  (cytosol)
   Genes: Rectum_out_p_ctg_gfa_seq_fa_len_circular_1077247_1075910

4. alpha-D-glucose 1,6-phosphomutase, EC 5.4.2.2, 2.7.5.1
   Glucose-1-phosphate <-> beta-D-Glucose 6-phosphate  (cytosol)
   Genes: Rectum_out_p_ctg_gfa_seq_fa_len_circular_1077247_1075910

5. D-Ribose 1,5-phosphomutase, EC 5.4.2.2, 2.7.5.1
   Ribose 1-phosphate <-> alpha-D-Ribose 5-phosphate  (cytosol)
   Genes: Rectum_out_p_ctg_gfa_seq_fa_len_circular_1077247_1075910

Subsystem: glycogen degradation I